A KEGG organism pathway
Organism: Salvia splendens (scarlet sage) (Eukaryotes > Plants > Eudicots > Mint family) (part 4 of 6)
Genes are placed on KEGG's reference pathway by orthology. The organism may not use every step.

Further reactions:
- Oxaloacetate <=> Phosphoenolpyruvate. ATP + Oxaloacetate <=> ADP + Phosphoenolpyruvate + CO2 (R00341, EC 4.1.1.49). Catalysed by phosphoenolpyruvate carboxykinase (ATP): 121753674, 121756228, 121756833, 121775474, 121777940, 121791645, 121792784.
- Pyruvate <=> Phosphoenolpyruvate. ATP + Pyruvate <=> ADP + Phosphoenolpyruvate (R00200, EC 2.7.1.40). Catalysed by pyruvate kinase: 121746576, 121747959, 121748428, 121748451, 121750369, 121750642, 121752144, 121752371, 121755090, 121759416, 121762603, 121766026, 121767098, 121768280, 121768713, 121770606, 121772150, 121775593, 121775735, 121778090, 121784676, 121785043, 121785751, 121789532, 121789618, 121794665, 121797984, 121798815, 121801965, 121803025, 121804975, 121807743, 121809287, 121809591.
- Pyruvate <=> Acetyl-CoA. Pyruvate + CoA + NAD+ <=> Acetyl-CoA + CO2 + NADH + H+ (R00209, EC 1.2.1.104). Catalysed by pyruvate dehydrogenase E1 component subunit alpha: 121746807, 121746845, 121756326, 121759353, 121794768, 121798163, 121802312; pyruvate dehydrogenase E1 component subunit beta: 121747036, 121751823, 121756155, 121756869, 121760342, 121765544, 121768005, 121772661, 121775585, 121776109, 121787154, 121789662; dihydrolipoyl dehydrogenase: 121749036, 121767638, 121768138, 121771820, 121771955, 121792318, 121796082, 121799806, 121801228, 121801853, 121807320; pyruvate dehydrogenase E2 component (dihydrolipoyllysine-residue acetyltransferase): 121745403, 121746747, 121750641, 121752515, 121769472, 121771760, 121778169, 121779494, 121779601, 121782252, 121782772, 121786662, 121794194, 121797762, 121811552.
- Phenylacetothiohydroximate <=> Benzyl-desulfoglucosinolate. UDP-glucose + Phenylacetothiohydroximate <=> UDP + Desulfoglucotropeolin (R03213, EC 2.4.1.195). Catalysed by N-hydroxythioamide S-beta-glucosyltransferase: 121794761, 121798176.
- Caffeate <=> Caffeoyl-CoA. ATP + Caffeate + CoA <=> AMP + Diphosphate + Caffeoyl-CoA (R01943, EC 6.2.1.12). Catalysed by 4-coumarate--CoA ligase: 121741107, 121742024, 121742999, 121745006, 121748855, 121750221, 121751241, 121761224, 121764022, 121779380, 121780536, 121781453, 121781968, 121783754, 121790588, 121791254, 121794624, 121795756, 121798370, 121802256, 121802833, 121804700, 121806031, 121806271, 121808122.
- Caffeate <=> Ferulate. S-Adenosyl-L-methionine + Caffeate <=> S-Adenosyl-L-homocysteine + Ferulate (R03366, EC 2.1.1.68). Catalysed by caffeic acid 3-O-methyltransferase / acetylserotonin O-methyltransferase / flavone 3'-O-methyltransferase: 121755989, 121781296, 121792982, 121793860.
- Ferulate <=> Feruloyl-CoA. ATP + Ferulate + CoA <=> AMP + Diphosphate + Feruloyl-CoA (R02194, EC 6.2.1.12). Catalysed by 4-coumarate--CoA ligase: 121741107, 121742024, 121742999, 121745006, 121748855, 121750221, 121751241, 121761224, 121764022, 121779380, 121780536, 121781453, 121781968, 121783754, 121790588, 121791254, 121794624, 121795756, 121798370, 121802256, 121802833, 121804700, 121806031, 121806271, 121808122.
- 5-Hydroxyferuloyl-CoA <=> 5-Hydroxyconiferaldehyde. 5-Hydroxyferuloyl-CoA + NADPH + H+ <=> 5-Hydroxyconiferaldehyde + CoA + NADP+ (R06569, EC 1.2.1.44). Catalysed by cinnamoyl-CoA reductase: 121746677, 121750226.
- 5-Hydroxyconiferaldehyde <=> 5-Hydroxyconiferyl alcohol. 5-Hydroxyconiferaldehyde + NADPH + H+ <=> 5-Hydroxyconiferyl alcohol + NADP+ (R06570, EC 1.1.1.195). Catalysed by cinnamyl-alcohol dehydrogenase: 121742327, 121753746, 121759151, 121759202, 121759487, 121762340, 121763762, 121763957, 121783571, 121788016, 121793385; cinnamyl-alcohol dehydrogenase: 121749273, 121767524, 121775501, 121777734, 121787938, 121803873, 121809383.
- 5-Hydroxyconiferyl alcohol <=> Sinapyl alcohol. 5-Hydroxyconiferyl alcohol + S-Adenosyl-L-methionine <=> Sinapyl alcohol + S-Adenosyl-L-homocysteine (R06577, EC 2.1.1.68). Catalysed by caffeic acid 3-O-methyltransferase / acetylserotonin O-methyltransferase / flavone 3'-O-methyltransferase: 121755989, 121781296, 121792982, 121793860.
- Sinapyl alcohol <=> Syringyl lignin (R03919, EC 1.11.1.7). Catalysed by peroxidase: 121740806, 121741015, 121743630, 121743689, 121743816, 121744421, RHS18 (121744620), 121745066, 121745364, 121745601, 121746011, 121746825, 121748295, 121748620, 121750940, 121753209, 121753786, 121754132, 121754319, 121754665, 121754891, 121754956, 121755169, 121756009, 121756822, 121758073, 121758105, 121758110, 121758238, 121758382, 121758831, 121761238, 121761419, 121762775, 121762819, 121762967, 121763024, 121763629, 121763689, 121763699, 121766062, 121767204, 121767212, 121767253, 121767679, 121767705, 121768112, 121768412, 121769879, 121770180, 121770251, 121770878, 121770911, 121771157, 121771338, 121772187, 121773247, 121773295, 121773319, 121773460, 121773540, 121776130, 121776289, 121777075, 121777600, 121777975, 121778441, 121779474, 121780378, 121780747, 121781006, 121781550, 121782071, 121783432, 121783912, 121784407, 121785857, 121789053, 121789872, 121790513, 121792243, 121793461, 121793531, 121793876, 121793956, 121794932, 121795438, 121795928, 121796911, 121797996, 121798876, 121799002, 121799302, 121799433, 121800167, 121800252, 121801532, 121803225, 121803443, 121806868, 121807367, 121807900, 121808712, 121808721, 121809711, 121810437, 121810683, 121810801, 121810837, 121810968, 121811233; peroxiredoxin 6: PER1 (121794952), 121799784.
- 5-Hydroxyferuloyl-CoA <=> Sinapoyl-CoA. 5-Hydroxyferuloyl-CoA + S-Adenosyl-L-methionine <=> Sinapoyl-CoA + S-Adenosyl-L-homocysteine (R06578, EC 2.1.1.104). Catalysed by caffeoyl-CoA O-methyltransferase: 121741086, 121753554, 121756814, 121802519, 121802888, 121802943, 121805966, 121807028.
- Scopoletin <=> Scopolin. UDP-glucose + Scopoletin <=> UDP + Scopolin (R03594, EC 2.4.1.128). Catalysed by scopoletin glucosyltransferase: 121758524, 121759529, 121766011, 121804631.
- Ferulate <=> 5-Hydroxyferulic acid. Ferulate + NADPH + H+ + Oxygen <=> 5-Hydroxyferulic acid + NADP+ + H2O (R07440, EC 1.14.13.-). Catalysed by ferulate-5-hydroxylase: 121746393, 121760322, 121764032, 121766578, 121769829.
- 5-Hydroxyferulic acid <=> Sinapate. S-Adenosyl-L-methionine + 5-Hydroxyferulic acid <=> S-Adenosyl-L-homocysteine + Sinapate (R02379, EC 2.1.1.68). Catalysed by caffeic acid 3-O-methyltransferase / acetylserotonin O-methyltransferase / flavone 3'-O-methyltransferase: 121755989, 121781296, 121792982, 121793860.
- Sinapate <=> Sinapoyl-CoA. ATP + Sinapate + CoA <=> AMP + Diphosphate + Sinapoyl-CoA (R02221, EC 6.2.1.12). Catalysed by 4-coumarate--CoA ligase: 121741107, 121742024, 121742999, 121745006, 121748855, 121750221, 121751241, 121761224, 121764022, 121779380, 121780536, 121781453, 121781968, 121783754, 121790588, 121791254, 121794624, 121795756, 121798370, 121802256, 121802833, 121804700, 121806031, 121806271, 121808122.
- 5-Hydroxyferulic acid <=> 5-Hydroxyferuloyl-CoA. 5-Hydroxyferulic acid + CoA + ATP <=> 5-Hydroxyferuloyl-CoA + AMP + Diphosphate (R06583, EC 6.2.1.12). Catalysed by 4-coumarate--CoA ligase: 121741107, 121742024, 121742999, 121745006, 121748855, 121750221, 121751241, 121761224, 121764022, 121779380, 121780536, 121781453, 121781968, 121783754, 121790588, 121791254, 121794624, 121795756, 121798370, 121802256, 121802833, 121804700, 121806031, 121806271, 121808122.
- L-Tyrosine <=> 3,4-Dihydroxy-L-phenylalanine. Oxygen + 2 L-Tyrosine <=> 2 3,4-Dihydroxy-L-phenylalanine (R00031, EC 1.10.3.1). Catalysed by polyphenol oxidase: 121767266, 121767273, 121767974, 121768623, 121768625, 121768629, 121769470, 121771254, 121772754, 121773536, 121774963, 121775245, 121791112, 121803209.
- 3,4-Dihydroxy-L-phenylalanine <=> Dopamine. 3,4-Dihydroxy-L-phenylalanine <=> Dopamine + CO2 (R02080, EC 4.1.1.28). Catalysed by aromatic-L-amino-acid/L-tryptophan decarboxylase: 121743435, 121745638, 121752808, 121754257, 121757235, 121811197, 121811678.
- Dopamine <=> 3,4-Dihydroxyphenylacetaldehyde. Dopamine + H2O + Oxygen <=> 3,4-Dihydroxyphenylacetaldehyde + Ammonia + Hydrogen peroxide (R04300, EC 1.4.3.21). Catalysed by primary-amine oxidase: 121741046, 121742352, 121743652, 121745155, 121748467, 121783690, 121787762, 121797409, 121798223, 121799691.
- L-Tyrosine <=> 3-(4-Hydroxyphenyl)pyruvate. L-Tyrosine + 2-Oxoglutarate <=> 3-(4-Hydroxyphenyl)pyruvate + L-Glutamate (R00734, EC 2.6.1.1, 2.6.1.5, 2.6.1.9). Catalysed by aspartate aminotransferase, chloroplastic: 121752423, 121785040; tyrosine aminotransferase: 121740889, 121756020, 121756428, 121758245, 121772289, 121805018, 121808555, 121810483, 121810810; histidinol-phosphate aminotransferase: 121797157, 121801341; aspartate aminotransferase, cytoplasmic: 121741463, 121744554, 121804808, 121808470; aspartate aminotransferase, mitochondrial: 121804567, 121807215; bifunctional aspartate aminotransferase and glutamate/aspartate-prephenate aminotransferase: 121769029, 121771598, 121772660.
- L-Tyrosine <=> Tyramine. L-Tyrosine <=> Tyramine + CO2 (R00736, EC 4.1.1.28). Catalysed by aromatic-L-amino-acid/L-tryptophan decarboxylase: 121743435, 121745638, 121752808, 121754257, 121757235, 121811197, 121811678.
- Caffeic aldehyde <=> Caffeoyl-CoA. Caffeic aldehyde + CoA + NADP+ <=> Caffeoyl-CoA + NADPH + H+ (R01941, EC 1.2.1.44). Catalysed by cinnamoyl-CoA reductase: 121746677, 121750226.
- Caffeic aldehyde <=> Caffeyl alcohol. Caffeic aldehyde + NADPH + H+ <=> Caffeyl alcohol + NADP+ (R06571, EC 1.1.1.195). Catalysed by cinnamyl-alcohol dehydrogenase: 121742327, 121753746, 121759151, 121759202, 121759487, 121762340, 121763762, 121763957, 121783571, 121788016, 121793385.
- Caffeyl alcohol <=> Coniferyl alcohol. Caffeyl alcohol + S-Adenosyl-L-methionine <=> Coniferyl alcohol + S-Adenosyl-L-homocysteine (R06575, EC 2.1.1.68). Catalysed by caffeic acid 3-O-methyltransferase / acetylserotonin O-methyltransferase / flavone 3'-O-methyltransferase: 121755989, 121781296, 121792982, 121793860.
- Coniferyl alcohol <=> Coniferin. UDP-glucose + Coniferyl alcohol <=> UDP + Coniferin (R02594, EC 2.4.1.111). Catalysed by coniferyl-alcohol glucosyltransferase: 121747257, 121786165.
- Coniferyl alcohol <=> Guaiacyl lignin (R02596, EC 1.11.1.7). Catalysed by peroxidase: 121740806, 121741015, 121743630, 121743689, 121743816, 121744421, RHS18, 121745066, 121745364, 121745601, 121746011, 121746825, 121748295, 121748620, 121750940, 121753209, 121753786, 121754132, 121754319, 121754665, 121754891, 121754956, 121755169, 121756009, 121756822, 121758073, 121758105, 121758110, 121758238, 121758382, 121758831, 121761238, 121761419, 121762775, 121762819, 121762967, 121763024, 121763629, 121763689, 121763699, 121766062, 121767204, 121767212, 121767253, 121767679, 121767705, 121768112, 121768412, 121769879, 121770180, 121770251, 121770878, 121770911, 121771157, 121771338, 121772187, 121773247, 121773295, 121773319, 121773460, 121773540, 121776130, 121776289, 121777075, 121777600, 121777975, 121778441, 121779474, 121780378, 121780747, 121781006, 121781550, 121782071, 121783432, 121783912, 121784407, 121785857, 121789053, 121789872, 121790513, 121792243, 121793461, 121793531, 121793876, 121793956, 121794932, 121795438, 121795928, 121796911, 121797996, 121798876, 121799002, 121799302, 121799433, 121800167, 121800252, 121801532, 121803225, 121803443, 121806868, 121807367, 121807900, 121808712, 121808721, 121809711, 121810437, 121810683, 121810801, 121810837, 121810968, 121811233; peroxiredoxin 6: PER1, 121799784.
- Coniferyl alcohol <=> 5-Hydroxyconiferyl alcohol. Coniferyl alcohol + NADPH + H+ + Oxygen <=> 5-Hydroxyconiferyl alcohol + NADP+ + H2O (R06573, EC 1.14.13.-). Catalysed by ferulate-5-hydroxylase: 121746393, 121760322, 121764032, 121766578, 121769829.
- Caffeic aldehyde <=> Coniferyl aldehyde. Caffeic aldehyde + S-Adenosyl-L-methionine <=> Coniferyl aldehyde + S-Adenosyl-L-homocysteine (R06574, EC 2.1.1.68). Catalysed by caffeic acid 3-O-methyltransferase / acetylserotonin O-methyltransferase / flavone 3'-O-methyltransferase: 121755989, 121781296, 121792982, 121793860.
- Coniferyl aldehyde <=> Ferulate. Coniferyl aldehyde + H2O + NAD+ <=> Ferulate + NADH + H+ (R05700, EC 1.2.1.68). Catalysed by coniferyl-aldehyde dehydrogenase: 121747558, 121802467, 121804802.
- Coniferyl aldehyde <=> Ferulate. Coniferyl aldehyde + H2O + NADP+ <=> Ferulate + NADPH + H+ (R05701, EC 1.2.1.68). Catalysed by coniferyl-aldehyde dehydrogenase: 121747558, 121802467, 121804802.
- 4-Coumaryl alcohol <=> 4-Hydroxycinnamyl alcohol 4-D-glucoside. UDP-glucose + 4-Coumaryl alcohol <=> UDP + 4-Hydroxycinnamyl alcohol 4-D-glucoside (R04005, EC 2.4.1.111). Catalysed by coniferyl-alcohol glucosyltransferase: 121747257, 121786165.
- 4-Coumaryl alcohol <=> p-Hydroxyphenyl lignin (R04007, EC 1.11.1.7). Catalysed by peroxidase: 121740806, 121741015, 121743630, 121743689, 121743816, 121744421, RHS18, 121745066, 121745364, 121745601, 121746011, 121746825, 121748295, 121748620, 121750940, 121753209, 121753786, 121754132, 121754319, 121754665, 121754891, 121754956, 121755169, 121756009, 121756822, 121758073, 121758105, 121758110, 121758238, 121758382, 121758831, 121761238, 121761419, 121762775, 121762819, 121762967, 121763024, 121763629, 121763689, 121763699, 121766062, 121767204, 121767212, 121767253, 121767679, 121767705, 121768112, 121768412, 121769879, 121770180, 121770251, 121770878, 121770911, 121771157, 121771338, 121772187, 121773247, 121773295, 121773319, 121773460, 121773540, 121776130, 121776289, 121777075, 121777600, 121777975, 121778441, 121779474, 121780378, 121780747, 121781006, 121781550, 121782071, 121783432, 121783912, 121784407, 121785857, 121789053, 121789872, 121790513, 121792243, 121793461, 121793531, 121793876, 121793956, 121794932, 121795438, 121795928, 121796911, 121797996, 121798876, 121799002, 121799302, 121799433, 121800167, 121800252, 121801532, 121803225, 121803443, 121806868, 121807367, 121807900, 121808712, 121808721, 121809711, 121810437, 121810683, 121810801, 121810837, 121810968, 121811233; peroxiredoxin 6: PER1, 121799784.
- 5-O-Caffeoylshikimic acid <=> Caffeate. 5-O-Caffeoylshikimic acid + H2O <=> Caffeate + Shikimate (R10701, EC 3.1.1.-). Catalysed by caffeoylshikimate esterase: 121743781, 121761108, 121769556, 121772409, 121775526, 121776599, 121787955, 121793500, 121795071, 121798639, 121801291, 121801458, 121810249.
- Sinapoyl aldehyde <=> Sinapoyl-CoA. Sinapoyl aldehyde + CoA + NADP+ <=> Sinapoyl-CoA + NADPH + H+ (R02220, EC 1.2.1.44). Catalysed by cinnamoyl-CoA reductase: 121746677, 121750226.
- Sinapoyl aldehyde <=> Sinapate. Sinapoyl aldehyde + NAD+ + H2O <=> Sinapate + NADH + H+ (R07441, EC 1.2.1.68). Catalysed by coniferyl-aldehyde dehydrogenase: 121747558, 121802467, 121804802.
- Sinapoyl aldehyde <=> Sinapate. Sinapoyl aldehyde + NADP+ + H2O <=> Sinapate + NADPH + H+ (R07442, EC 1.2.1.68). Catalysed by coniferyl-aldehyde dehydrogenase: 121747558, 121802467, 121804802.
- Geranylgeranyl diphosphate <=> Phytyl diphosphate. Geranylgeranyl diphosphate + 3 H+ + 3 NADPH <=> Phytyl diphosphate + 3 NADP+ (R02063, EC 1.3.1.83). Catalysed by geranylgeranyl diphosphate/geranylgeranyl-bacteriochlorophyllide a reductase: 121755671, 121758317, 121761887, 121765547.
- Geranylgeranyl diphosphate <=> all-trans-Nonaprenyl diphosphate. Geranylgeranyl diphosphate + 5 Isopentenyl diphosphate <=> all-trans-Nonaprenyl diphosphate + 5 Diphosphate (R09251, EC 2.5.1.85). Catalysed by all-trans-nonaprenyl-diphosphate synthase: 121783697, 121787504, 121803081, 121807016.
- Geranylgeranyl diphosphate <=> (E,E)-Geranyllinalool. Geranylgeranyl diphosphate + H2O <=> (E,E)-Geranyllinalool + Diphosphate (R10533, EC 4.2.3.144). Catalysed by geranyllinalool synthase: 121742651, 121744697, 121789493.
- (E,E)-Geranyllinalool <=> (E,E)-4,8,12-Trimethyltrideca-1,3,7,11-tetraene. (E,E)-Geranyllinalool + [Reduced NADPH---hemoprotein reductase] + Oxygen <=> (E,E)-4,8,12-Trimethyltrideca-1,3,7,11-tetraene + But-3-en-2-one + [Oxidized NADPH---hemoprotein reductase] + 2 H2O (R10562, EC 1.14.14.58). Catalysed by trimethyltridecatetraene/dimethylnonatriene synthase: 121785522.
- ent-8alpha-Hydroxylabd-13-en-15-yl diphosphate <=> ent-13-epi-Manoyl oxide. ent-8alpha-Hydroxylabd-13-en-15-yl diphosphate <=> ent-13-epi-Manoyl oxide + Diphosphate (R11851, EC 4.2.3.186). Catalysed by ent-13-epi-manoyl oxide synthase: 121774692, 121777194.
- Geranylgeranyl diphosphate <=> (-)-Kolavenyl diphosphate (R11869, EC 5.5.1.28). Catalysed by (-)-kolavenyl diphosphate synthase: 121742662.
- ent-7alpha-Hydroxykaur-16-en-19-oic acid <=> 6beta,7beta-Dihydroxykaurenoic acid. ent-7alpha-Hydroxykaur-16-en-19-oic acid + [Reduced NADPH---hemoprotein reductase] + Oxygen <=> 6beta,7beta-Dihydroxykaurenoic acid + [Oxidized NADPH---hemoprotein reductase] + H2O (R06296, EC 1.14.14.107). Catalysed by ent-kaurenoic acid monooxygenase: 121774509, 121776503, 121792617, 121800621, 121806353.
- all-trans-Neurosporene <=> beta-Zeacarotene (R04801, EC 5.5.1.19). Catalysed by lycopene beta-cyclase: 121747074, 121750645.
- Dimethylallyl diphosphate <=> tRNA containing 6-isopentenyladenosine. Dimethylallyl diphosphate + tRNA adenine <=> Diphosphate + tRNA containing 6-isopentenyladenosine (R01122, EC 2.5.1.75). Catalysed by tRNA dimethylallyltransferase: 121742448, 121743211, 121769038, 121772525.
- cis-Zeatin <=> O-beta-D-Glucopyranosyl-cis-zeatin. UDP-glucose + cis-Zeatin <=> UDP + O-beta-D-Glucopyranosyl-cis-zeatin (R07260, EC 2.4.1.215). Catalysed by cis-zeatin O-glucosyltransferase: 121746691, 121747565, 121749041, 121750245, 121750710, 121784040, 121790127, 121793724, 121794064, 121796637, 121799106, 121799129, 121801401, 121801410.
- Dimethylallyl diphosphate <=> N6-(delta2-Isopentenyl)-adenosine 5'-monophosphate. Dimethylallyl diphosphate + AMP <=> Diphosphate + N6-(delta2-Isopentenyl)-adenosine 5'-monophosphate (R04038, EC 2.5.1.27). Catalysed by adenylate dimethylallyltransferase (cytokinin synthase): 121747341, 121751251, 121764038, 121767394, 121767930, 121791723, 121793788, 121799605, 121800333, 121802290.
- N6-(delta2-Isopentenyl)-adenosine 5'-monophosphate <=> trans-Zeatin riboside monophosphate. N6-(delta2-Isopentenyl)-adenosine 5'-monophosphate + [Reduced NADPH---hemoprotein reductase] + Oxygen <=> trans-Zeatin riboside monophosphate + [Oxidized NADPH---hemoprotein reductase] + H2O (R08055). Catalysed by cytokinin trans-hydroxylase: 121772748, 121773834.
- Dihydrozeatin <=> Dihydrozeatin-O-glucoside. Dihydrozeatin + UDP-glucose <=> Dihydrozeatin-O-glucoside + UDP (R08076, EC 2.4.1.-). Catalysed by UDP-glucosyltransferase 73C: 121763502, 121797360, 121800793.
- N6-(Delta2-Isopentenyl)-adenine <=> Adenine. N6-(Delta2-Isopentenyl)-adenine + H2O + Acceptor <=> Adenine + 3-Methyl-2-butenal + Reduced acceptor (R05708, EC 1.5.99.12). Catalysed by cytokinin dehydrogenase: 121747090, 121755660, 121759611, 121770987, 121780259, 121781802, 121791537, 121793782, 121795177, 121797074, 121798787, 121800394, 121801132, 121806581.
- Dimethylallyl diphosphate <=> Isopentenyladenosine-5'-triphosphate. Dimethylallyl diphosphate + ATP <=> Isopentenyladenosine-5'-triphosphate + Diphosphate (R08051, EC 2.5.1.112). Catalysed by adenylate dimethylallyltransferase (cytokinin synthase): 121747341, 121751251, 121764038, 121767394, 121767930, 121791723, 121793788, 121799605, 121800333, 121802290.
- Isopentenyladenosine-5'-triphosphate <=> trans-Zeatin riboside triphosphate. Isopentenyladenosine-5'-triphosphate + [Reduced NADPH---hemoprotein reductase] + Oxygen <=> trans-Zeatin riboside triphosphate + [Oxidized NADPH---hemoprotein reductase] + H2O (R08053). Catalysed by cytokinin trans-hydroxylase: 121772748, 121773834.
- Dimethylallyl diphosphate <=> Isoprene. Dimethylallyl diphosphate <=> Isoprene + Diphosphate (R08199, EC 4.2.3.27). Catalysed by isoprene synthase: 121773664, 121773702, 121773788, 121773820, 121773925.
- Dimethylallyl diphosphate <=> 1-Hydroxy-2-methyl-2-butenyl 4-diphosphate. Dimethylallyl diphosphate + 2 Oxidized ferredoxin + H2O <=> 1-Hydroxy-2-methyl-2-butenyl 4-diphosphate + 2 Reduced ferredoxin + 2 H+ (R08210, EC 1.17.7.4). Catalysed by 4-hydroxy-3-methylbut-2-en-1-yl diphosphate reductase: 121748224, 121749809, 121752087, 121752362, 121753196, 121756976, 121806538.
- Menaquinone <=> Menaquinol. Menaquinone + H+ + NADH <=> Menaquinol + NAD+ (R02964, EC 1.6.5.2). Catalysed by NAD(P)H dehydrogenase (quinone): 121760073, 121762354, 121765535, 121773625, 121776133, 121783248, 121785466, 121785681, 121787604, 121789735.
- Phylloquinol <=> Phylloquinone. Phylloquinone + NADH + H+ <=> Phylloquinol + NAD+ (R03816, EC 1.6.5.2). Catalysed by NAD(P)H dehydrogenase (quinone): 121760073, 121762354, 121765535, 121773625, 121776133, 121783248, 121785466, 121785681, 121787604, 121789735.
- L-Glutamate <=> 2-Oxoglutarate. 2 L-Glutamate + NAD+ <=> L-Glutamine + 2-Oxoglutarate + NADH + H+ (R00093, EC 1.4.1.14). Catalysed by glutamate synthase (NADH): 121747965, 121752173, 121779747, 121782410.
- 2-Oxoglutarate <=> Succinyl-CoA. 2-Oxoglutarate + CoA + NAD+ <=> Succinyl-CoA + CO2 + NADH + H+ (R08549, EC 1.2.1.105). Catalysed by 2-oxoglutarate dehydrogenase E1 component: 121744929, 121748364, 121751986, 121755648, 121759195, 121790597, 121810080; dihydrolipoyl dehydrogenase: 121749036, 121767638, 121768138, 121771820, 121771955, 121792318, 121796082, 121799806, 121801228, 121801853, 121807320; 2-oxoglutarate dehydrogenase E2 component (dihydrolipoamide succinyltransferase): 121748835, 121792298, 121798938.
- L-Glutamate <=> L-Glutamyl 5-phosphate. ATP + L-Glutamate <=> ADP + L-Glutamyl 5-phosphate (R00239, EC 2.7.2.11). Catalysed by delta-1-pyrroline-5-carboxylate synthetase: 121744009, 121775080, 121777350, 121789804, 121790879.
- L-Glutamate <=> N-Acetyl-L-glutamate. Acetyl-CoA + L-Glutamate <=> CoA + N-Acetyl-L-glutamate (R00259, EC 2.3.1.1). Catalysed by glutamate N-acetyltransferase / amino-acid N-acetyltransferase: 121748911, 121750903; amino-acid N-acetyltransferase: 121760191, 121766339, 121772763.
- N-Acetyl-L-glutamate <=> N-Acetyl-L-glutamate 5-phosphate. ATP + N-Acetyl-L-glutamate <=> ADP + N-Acetyl-L-glutamate 5-phosphate (R02649, EC 2.7.2.8). Catalysed by acetylglutamate kinase: 121794151, 121799038.
- Uroporphyrinogen I <=> Coproporphyrinogen I. Uroporphyrinogen I <=> Coproporphyrinogen I + 4 CO2 (R04972, EC 4.1.1.37). Catalysed by uroporphyrinogen decarboxylase: 121802328, 121802758, 121808581, 121809678, 121809928.
- Coproporphyrinogen III <=> Coproporphyrin III. Coproporphyrinogen III + 3 Oxygen <=> Coproporphyrin III + 3 Hydrogen peroxide (R04178, EC 1.3.3.15). Catalysed by protoporphyrinogen/coproporphyrinogen III oxidase: 121748798, 121750165, 121791519, 121809068.
- Protoporphyrin <=> Magnesium protoporphyrin. ATP + Protoporphyrin + Magnesium cation + H2O <=> ADP + Orthophosphate + Magnesium protoporphyrin + 2 H+ (R03877, EC 6.6.1.1). Catalysed by magnesium chelatase subunit H: 121795088, 121798743; magnesium chelatase subunit D: 121746735, 121750724; magnesium chelatase subunit I: 121742014, 121743482, 121773244.
- Magnesium protoporphyrin <=> Magnesium protoporphyrin monomethyl ester. S-Adenosyl-L-methionine + Magnesium protoporphyrin <=> S-Adenosyl-L-homocysteine + Magnesium protoporphyrin monomethyl ester (R04237, EC 2.1.1.11). Catalysed by magnesium-protoporphyrin O-methyltransferase: 121746714, 121751902.
- Magnesium protoporphyrin monomethyl ester <=> 13(1)-Hydroxy-magnesium-protoporphyrin IX 13-monomethyl ester. Magnesium protoporphyrin monomethyl ester + NADPH + H+ + Oxygen <=> 13(1)-Hydroxy-magnesium-protoporphyrin IX 13-monomethyl ester + NADP+ + H2O (R06265, EC 1.14.13.81). Catalysed by magnesium-protoporphyrin IX monomethyl ester (oxidative) cyclase: 121749452, 121752943, 121795794, 121799459.
- 13(1)-Hydroxy-magnesium-protoporphyrin IX 13-monomethyl ester <=> 13(1)-Oxo-magnesium-protoporphyrin IX 13-monomethyl ester. 13(1)-Hydroxy-magnesium-protoporphyrin IX 13-monomethyl ester + NADPH + H+ + Oxygen <=> 13(1)-Oxo-magnesium-protoporphyrin IX 13-monomethyl ester + NADP+ + 2 H2O (R06266, EC 1.14.13.81). Catalysed by magnesium-protoporphyrin IX monomethyl ester (oxidative) cyclase: 121749452, 121752943, 121795794, 121799459.
- 13(1)-Oxo-magnesium-protoporphyrin IX 13-monomethyl ester <=> Divinylprotochlorophyllide. 13(1)-Oxo-magnesium-protoporphyrin IX 13-monomethyl ester + NADPH + H+ + Oxygen <=> Divinylprotochlorophyllide + NADP+ + 2 H2O (R06267, EC 1.14.13.81). Catalysed by magnesium-protoporphyrin IX monomethyl ester (oxidative) cyclase: 121749452, 121752943, 121795794, 121799459.
- Heme <=> Heme O. Heme + H2O + trans,trans-Farnesyl diphosphate <=> Heme O + Diphosphate (R07411, EC 2.5.1.141). Catalysed by heme o synthase: 121773302, 121777589, 121803487.
- Heme O <=> Heme A. Heme O + H2O + 2 Acceptor <=> Heme A + 2 Reduced acceptor (R07412, EC 1.17.99.9). Catalysed by heme a synthase: 121742697, 121743026, 121761262, 121796127.
- Heme <=> Biliverdin. Heme + 6 Reduced ferredoxin + 3 Oxygen + 6 H+ <=> Biliverdin + Fe2+ + CO + 6 Oxidized ferredoxin + 3 H2O (R11579, EC 1.14.15.20). Catalysed by heme oxygenase (biliverdin-producing, ferredoxin): 121749832, 121751237, 121753146, 121805177.
- 3-Phospho-D-glycerate <=> 3-Phospho-D-glyceroyl phosphate. ATP + 3-Phospho-D-glycerate <=> ADP + 3-Phospho-D-glyceroyl phosphate (R01512, EC 2.7.2.3). Catalysed by phosphoglycerate kinase: 121742587, 121748208, 121753571, 121755170, 121758448, 121759505, 121791073.
- 3-Phospho-D-glycerate <=> 3-Phosphonooxypyruvate. 3-Phospho-D-glycerate + NAD+ <=> 3-Phosphonooxypyruvate + NADH + H+ (R01513, EC 1.1.1.95). Catalysed by D-3-phosphoglycerate dehydrogenase / 2-oxoglutarate reductase: 121753619, 121758546, 121769264, 121772217, 121782285, 121794123, 121798960, 121804842.
- L-Serine <=> Pyruvate. L-Serine <=> Pyruvate + Ammonia (R00220, EC 4.3.1.19). Catalysed by threonine dehydratase: 121747668, 121748915, 121762601, 121771333, 121786398, 121810478.
- L-Serine <=> O-Phospho-L-serine. O-Phospho-L-serine + H2O <=> L-Serine + Orthophosphate (R00582, EC 3.1.3.3). Catalysed by phosphoserine phosphatase: 121778159, 121783089.
- O-Phospho-L-serine <=> 3-Phosphonooxypyruvate. O-Phospho-L-serine + 2-Oxoglutarate <=> 3-Phosphonooxypyruvate + L-Glutamate (R04173, EC 2.6.1.52). Catalysed by phosphoserine aminotransferase: 121774905, 121777016, 121788396.
- L-Cystathionine <=> L-Homocysteine. L-Cystathionine + H2O <=> L-Homocysteine + Ammonia + Pyruvate (R01286, EC 4.4.1.13). Catalysed by cysteine-S-conjugate beta-lyase: 121749250, 121768521, 121771846.
- 2-(2'-Methylthio)ethylmalic acid <=> 3-(2'-Methylthio)ethylmalic acid (R08620, EC 4.2.1.170). Catalysed by 3-isopropylmalate/(R)-2-methylmalate dehydratase large subunit: 121750008, 121756802, 121792557, 121805629, 121807960.
- 2-Oxo-5-methylthiopentanoic acid <=> Homomethionine. 2-Oxo-5-methylthiopentanoic acid + L-Amino acid <=> Homomethionine + 2-Oxo acid (R08622, EC 2.6.1.-). Catalysed by branched-chain amino acid aminotransferase: 121759989, 121762694, 121765848, 121765850, 121774995, 121775737.
- 4-Methylthiobutylthiohydroximate <=> 3-Methylthiopropyl-desulfoglucosinolate. 4-Methylthiobutylthiohydroximate + UDP-glucose <=> 3-Methylthiopropyl-desulfoglucosinolate + UDP (R08668, EC 2.4.1.195). Catalysed by N-hydroxythioamide S-beta-glucosyltransferase: 121794761, 121798176.
- L-Homocysteine <=> L-Methionine. 5-Methyltetrahydropteroyltri-L-glutamate + L-Homocysteine <=> Tetrahydropteroyltri-L-glutamate + L-Methionine (R04405, EC 2.1.1.14). Catalysed by 5-methyltetrahydropteroyltriglutamate--homocysteine methyltransferase: 121741102, 121748316, 121748975, 121761268, 121765382, 121765396, 121785906, 121786987, 121787142.
- L-Homocysteine <=> L-Methionine. S-Methyl-L-methionine + L-Homocysteine <=> 2 L-Methionine (R11063, EC 2.1.1.10). Catalysed by homocysteine S-methyltransferase: 121755682, 121767139, 121778187, 121781056, 121793506, 121801448.
- 2-Phospho-D-glycerate <=> Phosphoenolpyruvate. 2-Phospho-D-glycerate <=> Phosphoenolpyruvate + H2O (R00658, EC 4.2.1.11). Catalysed by enolase 1/2/3: 121742353, 121743485, 121748028, 121748778, 121748969, 121787721, 121787861, 121792187, 121795494, 121799044.
- 2-Phospho-D-glycerate <=> 3-Phospho-D-glycerate (R01518, EC 5.4.2.11, 5.4.2.12). Catalysed by 2,3-bisphosphoglycerate-dependent phosphoglycerate mutase: 121773223, 121773999, 121775929, 121777333, 121804501, 121809809; 2,3-bisphosphoglycerate-independent phosphoglycerate mutase: 121745639, 121785215, 121787211; 2,3-bisphosphoglycerate-dependent phosphoglycerate mutase: 121769726.
- Ammonia <=> L-Glutamine. L-Glutamine + H2O <=> L-Glutamate + Ammonia (R00256, EC 6.3.5.5). Catalysed by carbamoyl-phosphate synthase large subunit: 121755576, 121755798, 121758756, 121804421, 121808238; carbamoyl-phosphate synthase small subunit: 121785195, 121787776.
- L-Proline <=> (S)-1-Pyrroline-5-carboxylate. L-Proline + NAD+ <=> (S)-1-Pyrroline-5-carboxylate + NADH + H+ (R01248, EC 1.5.1.2). Catalysed by pyrroline-5-carboxylate reductase: 121746483, 121751126, 121767469.
- L-Proline <=> (S)-1-Pyrroline-5-carboxylate. L-Proline + NADP+ <=> (S)-1-Pyrroline-5-carboxylate + NADPH + H+ (R01251, EC 1.5.1.2). Catalysed by pyrroline-5-carboxylate reductase: 121746483, 121751126, 121767469.
- L-Proline <=> (S)-1-Pyrroline-5-carboxylate. L-Proline + Quinone <=> (S)-1-Pyrroline-5-carboxylate + Hydroquinone (R01253, EC 1.5.5.2). Catalysed by proline dehydrogenase: 121755417, 121757090, 121769509, 121771219, 121803261, 121807385.
- ATP + Glycerol <=> ADP + sn-Glycerol 3-phosphate (R00847, EC 2.7.1.30). Catalysed by glycerol kinase: 121746806, 121752318.
- Links sn-Glycerol 3-phosphate and Glycerol. sn-Glycerol 3-phosphate + H2O <=> Glycerol + Orthophosphate (R00841, EC 3.1.3.21). Catalysed by (DL)-glycerol-3-phosphatase: 121749600, 121750343.
- ADP <=> ATP. ATP + H2O <=> ADP + Orthophosphate (R00086, EC 3.6.1.15, 3.6.1.5). Catalysed by apyrase: 121794828, 121798092; nucleoside-triphosphatase: 121786064, 121786502; apyrase: 121744475, 121775175, 121775216, 121775276, 121776092, 121777520, 121790147.
- Links 1-Acylglycerol and Glycerol. 1-Acylglycerol + H2O <=> Glycerol + Fatty acid (R01351, EC 3.1.1.23). Catalysed by acylglycerol lipase: 121744699, 121746100, 121761963, 121764812, 121810795.
- Links D-Glyceraldehyde and D-Glycerate. D-Glyceraldehyde + NAD+ + H2O <=> D-Glycerate + NADH + H+ (R01752, EC 1.2.1.3). Catalysed by aldehyde dehydrogenase (NAD+): 121748310, 121755808, 121756856, 121758725, 121762588, 121767169, 121769907, 121774679, 121777234, 121781063, 121786119, 121787403, 121801245, 121801869, 121811165; aldehyde dehydrogenase family 7 member A1: 121769176, 121772143, 121789974, 121797122, 121801193.
- Links Triacylglycerol and 1,2-Diacyl-sn-glycerol. Triacylglycerol + H2O <=> 1,2-Diacyl-sn-glycerol + Fatty acid (R02250, EC 3.1.1.3). Catalysed by TAG lipase / steryl ester hydrolase / phospholipase A2 / LPA acyltransferase: 121749697, 121753038, 121753082.
- 1,2-Diacyl-sn-glycerol <=> Phosphatidate. Phosphatidate + H2O <=> 1,2-Diacyl-sn-glycerol + Orthophosphate (R02239, EC 3.1.3.4). Catalysed by phosphatidate phosphatase LPIN: 121748475, 121754494, 121762142, 121763927, 121765856, 121787437, 121792841, 121796726, 121800769; diacylglycerol diphosphate phosphatase / phosphatidate phosphatase: 121747369, 121748465, 121748765, 121749564, 121752694, 121753128, 121753349, 121769287, 121772511, 121778498, 121781158, 121782807, 121788254.
- Phosphatidylserine <=> Phosphatidylethanolamine. Phosphatidylserine <=> Phosphatidylethanolamine + CO2 (R02055, EC 4.1.1.65). Catalysed by phosphatidylserine decarboxylase: 121755502, 121757361, 121795696, 121799347.
- Phosphatidylethanolamine <=> Phosphatidate. Phosphatidylethanolamine + H2O <=> Ethanolamine + Phosphatidate (R02051, EC 3.1.4.4). Catalysed by phospholipase D1/2: 121740826, 121744176, 121744884, 121748230, 121749101, 121766375, 121767281, 121771729, 121772265, 121772685, 121774899, 121777040, 121779686, 121782008, 121784842, 121789015, 121792322, 121795050, 121795380, 121796585, 121797893, 121798931, 121799929, 121801148, 121805751, 121809508, 121810942; phospholipase D3/4: 121752415, 121783917.
- Phosphatidate <=> CDP-diacylglycerol. CTP + Phosphatidate <=> Diphosphate + CDP-diacylglycerol (R01799, EC 2.7.7.41). Catalysed by phosphatidate cytidylyltransferase: 121747395, 121752839, 121774607, 121776203, 121777205, 121784442, 121794253, 121795847, 121799520, 121804804, 121808375.
- Phosphatidylcholine <=> Phosphatidate. Phosphatidylcholine + H2O <=> Phosphatidate + Choline (R01310, EC 3.1.4.4). Catalysed by phospholipase D1/2: 121740826, 121744176, 121744884, 121748230, 121749101, 121766375, 121767281, 121771729, 121772265, 121772685, 121774899, 121777040, 121779686, 121782008, 121784842, 121789015, 121792322, 121795050, 121795380, 121796585, 121797893, 121798931, 121799929, 121801148, 121805751, 121809508, 121810942; phospholipase D3/4: 121752415, 121783917.
- Phosphatidate <=> 1-Acyl-sn-glycerol 3-phosphate. Phosphatidate + CoA <=> 1-Acyl-sn-glycerol 3-phosphate + Acyl-CoA (R02241, EC 2.3.1.51). Catalysed by 1-acyl-sn-glycerol-3-phosphate acyltransferase: 121746922, 121753262, 121803217; lysocardiolipin and lysophospholipid acyltransferase: 121802010, 121805631, 121806751; lysophospholipid acyltransferase: 121796330, 121800126; lysophosphatidic acid acyltransferase / lysophosphatidylinositol acyltransferase: 121749016, 121752336, 121759981, 121763742, 121769554, 121770614; TAG lipase / steryl ester hydrolase / phospholipase A2 / LPA acyltransferase: 121749697, 121753038, 121753082.
- Phosphatidylcholine <=> 1,2-Diacyl-sn-glycerol. Phosphatidylcholine + H2O <=> 1,2-Diacyl-sn-glycerol + Choline phosphate (R01312, EC 3.1.4.3). Catalysed by phospholipase C: NPC2 (121748552), 121752287, 121762305, NPC1 (121762352), 121774505, 121775378, 121776142, 121777778.

Name of this pathway: Biosynthesis of secondary metabolites - Salvia splendens (scarlet sage)
KEGG pathway sspl01110
